MODELID_2795088 (MelanieFerreira/projeto): R Group Synthesis
Organism: Homo sapiens
47 reactions.

- 2 NADPH [mitochondria] + timnodonyl coenzyme A [cytosol] + 3 FADH2 [mitochondria] + 2 H+ [mitochondria] => 1.25 R group 2 Coenzyme A homo sapiens [cytosol] + 2 NADP+ [mitochondria] + 3 FAD [mitochondria]. R group artificial flux, no gene assigned.
- R group 2 Coenzyme A homo sapiens => R total Coenzyme A in the cytosol. R total flux, no gene assigned.
- R total + CoA <=> R total Coenzyme A in the cytosol. R group coenzyme a ligase, no gene assigned.
- R total Coenzyme A <=> Palmitoyl-CoA (n-C16:0CoA) in the cytosol. R group to palmitate conversion, no gene assigned.
- R total 2 coenzyme A <=> Palmitoyl-CoA (n-C16:0CoA) in the cytosol. R group to palmitate conversion, no gene assigned.
- R total 3 Coenzyme A <=> Palmitoyl-CoA (n-C16:0CoA) in the cytosol. R group to palmitate conversion, no gene assigned.
- Palmitoyl-CoA (n-C16:0CoA) => R group 1 Coenzyme A homo sapiens in the cytosol. R group artificial flux, no gene assigned.
- R group 1 Coenzyme A homo sapiens => R total Coenzyme A in the cytosol. R total flux, no gene assigned.
- adrenyl coenzyme A [cytosol] + 2 NADPH [mitochondria] + 2 FADH2 [mitochondria] + 2 H+ [mitochondria] => 1.375 R group 2 Coenzyme A homo sapiens [cytosol] + 2 NADP+ [mitochondria] + 2 FAD [mitochondria]. R group artificial flux, no gene assigned.
- gamma-linolenoyl-CoA [cytosol] + NADPH [mitochondria] + 2 FADH2 [mitochondria] + H+ [mitochondria] => 1.125 R group 2 Coenzyme A homo sapiens [cytosol] + NADP+ [mitochondria] + 2 FAD [mitochondria]. R group artificial flux, no gene assigned.
- 2 NADPH [mitochondria] + 2 FADH2 [mitochondria] + C20:4-CoA [cytosol] + 2 H+ [mitochondria] => 1.25 R group 2 Coenzyme A homo sapiens [cytosol] + 2 NADP+ [mitochondria] + 2 FAD [mitochondria]. R group artificial flux, no gene assigned.
- arachidyl coenzyme A => 1.25 R group 2 Coenzyme A homo sapiens in the cytosol. R group artificial flux, no gene assigned.
- stearidonyl coenzyme A [cytosol] + 2 NADPH [mitochondria] + 2 FADH2 [mitochondria] + 2 H+ [mitochondria] => 1.125 R group 2 Coenzyme A homo sapiens [cytosol] + 2 NADP+ [mitochondria] + 2 FAD [mitochondria]. R group artificial flux, no gene assigned.
- dihomo-gamma-linolenyl coenzyme A [cytosol] + NADPH [mitochondria] + 2 FADH2 [mitochondria] + H+ [mitochondria] => 1.25 R group 2 Coenzyme A homo sapiens [cytosol] + NADP+ [mitochondria] + 2 FAD [mitochondria]. R group artificial flux, no gene assigned.
- NADPH [mitochondria] + linoleic coenzyme A [cytosol] + FADH2 [mitochondria] + H+ [mitochondria] => 1.125 R group 2 Coenzyme A homo sapiens [cytosol] + NADP+ [mitochondria] + FAD [mitochondria]. R group artificial flux, no gene assigned.
- clupanodonyl CoA [cytosol] + 2 NADPH [mitochondria] + 3 FADH2 [mitochondria] + 2 H+ [mitochondria] => 1.375 R group 2 Coenzyme A homo sapiens [cytosol] + 2 NADP+ [mitochondria] + 3 FAD [mitochondria]. R group artificial flux, no gene assigned.
- docosa-4,7,10,13,16-pentaenoyl coenzyme A [cytosol] + 2 NADPH [mitochondria] + 3 FADH2 [mitochondria] + 2 H+ [mitochondria] => 1.375 R group 2 Coenzyme A homo sapiens [cytosol] + 2 NADP+ [mitochondria] + 3 FAD [mitochondria]. R group artificial flux, no gene assigned.
- 3 NADPH [mitochondria] + 3 FADH2 [mitochondria] + cervonyl coenzyme A [cytosol] + 3 H+ [mitochondria] => 1.375 R group 2 Coenzyme A homo sapiens [cytosol] + 3 NADP+ [mitochondria] + 3 FAD [mitochondria]. R group artificial flux, no gene assigned.
- R total 2 position + CoA <=> R total 2 coenzyme A in the cytosol. R group coenzyme a ligase, no gene assigned.
- R total 3 position + CoA <=> R total 3 Coenzyme A in the cytosol. R group coenzyme a ligase, no gene assigned.
- R total 3 Coenzyme A <=> Palmitoyl-CoA (n-C16:0CoA) in the mitochondria. R group to palmitate conversion, no gene assigned.
- R total 2 coenzyme A <=> Palmitoyl-CoA (n-C16:0CoA) in the mitochondria. R group to palmitate conversion, no gene assigned.
- R total Coenzyme A <=> Palmitoyl-CoA (n-C16:0CoA) in the mitochondria. R group to palmitate conversion, no gene assigned.
- trans-Hexadec-2-enoyl-CoA [cytosol] + FADH2 [mitochondria] => R group 6 Coenzyme A homo sapiens [cytosol] + FAD [mitochondria]. R group artificial flux, no gene assigned.
- R group 6 Coenzyme A homo sapiens => R total Coenzyme A in the cytosol. R total flux, no gene assigned.
- 2 NADPH [mitochondria] + 3 FADH2 [mitochondria] + tetracosapentaenoyl coenzyme A, n-3 [cytosol] + 2 H+ [mitochondria] => 1.5 R group 5 Coenzyme A homo sapiens [cytosol] + 2 NADP+ [mitochondria] + 3 FAD [mitochondria]. R group artificial flux, no gene assigned.
- R group 5 Coenzyme A homo sapiens => R total Coenzyme A in the cytosol. R total flux, no gene assigned.
- tetracosatetraenoyl coenzyme A [cytosol] + 2 NADPH [mitochondria] + 2 FADH2 [mitochondria] + 2 H+ [mitochondria] => 1.5 R group 5 Coenzyme A homo sapiens [cytosol] + 2 NADP+ [mitochondria] + 2 FAD [mitochondria]. R group artificial flux, no gene assigned.
- eicosatetranoyl coenzyme A [cytosol] + 2 NADPH [mitochondria] + 2 FADH2 [mitochondria] + 2 H+ [mitochondria] => 1.25 R group 5 Coenzyme A homo sapiens [cytosol] + 2 NADP+ [mitochondria] + 2 FAD [mitochondria]. R group artificial flux, no gene assigned.
- tetracosapentaenoyl coenzyme A, n-6 [cytosol] + 2 NADPH [mitochondria] + 3 FADH2 [mitochondria] + 2 H+ [mitochondria] => 1.5 R group 5 Coenzyme A homo sapiens [cytosol] + 2 NADP+ [mitochondria] + 3 FAD [mitochondria]. R group artificial flux, no gene assigned.
- tetracosahexaenoyl coenzyme A [cytosol] + 3 NADPH [mitochondria] + 3 FADH2 [mitochondria] + 3 H+ [mitochondria] => 1.5 R group 5 Coenzyme A homo sapiens [cytosol] + 3 NADP+ [mitochondria] + 3 FAD [mitochondria]. R group artificial flux, no gene assigned.
- Hexacosanoyl-CoA (n-C26:0CoA) => 1.625 R group 5 Coenzyme A homo sapiens in the cytosol. R group artificial flux, no gene assigned.
- lignocericyl coenzyme A => 1.5 R group 5 Coenzyme A homo sapiens in the cytosol. R group artificial flux, no gene assigned.
- trans-Octadec-2-enoyl-CoA [cytosol] + FADH2 [mitochondria] => 1.125 R group 4 Coenzyme A homo sapiens [cytosol] + FAD [mitochondria]. R group artificial flux, no gene assigned.
- R group 4 Coenzyme A homo sapiens => R total Coenzyme A in the cytosol. R total flux, no gene assigned.
- Octadecenoyl-CoA (n-C18:1CoA) [cytosol] + FADH2 [mitochondria] => 1.125 R group 4 Coenzyme A homo sapiens [cytosol] + FAD [mitochondria]. R group artificial flux, no gene assigned.
- vaccenyl coenzyme A [cytosol] + FADH2 [mitochondria] => 1.125 R group 4 Coenzyme A homo sapiens [cytosol] + FAD [mitochondria]. R group artificial flux, no gene assigned.
- linoelaidyl coenzyme A [cytosol] + 2 FADH2 [mitochondria] => 1.125 R group 4 Coenzyme A homo sapiens [cytosol] + 2 FAD [mitochondria]. R group artificial flux, no gene assigned.
- nervonyl coenzyme A [cytosol] + FADH2 [mitochondria] => 1.5 R group 4 Coenzyme A homo sapiens [cytosol] + FAD [mitochondria]. R group artificial flux, no gene assigned.
- Hexadecenoyl-CoA (n-C16:1CoA) [cytosol] + FADH2 [mitochondria] => R group 4 Coenzyme A homo sapiens [cytosol] + FAD [mitochondria]. R group artificial flux, no gene assigned.
- vaccenyl coenzyme A [cytosol] + FADH2 [mitochondria] => 1.125 R group 3 Coenzyme A homo sapiens [cytosol] + FAD [mitochondria]. R group artificial flux, no gene assigned.
- R group 3 Coenzyme A homo sapiens => R total Coenzyme A in the cytosol. R total flux, no gene assigned.
- linoelaidyl coenzyme A [cytosol] + 2 FADH2 [mitochondria] => 1.125 R group 3 Coenzyme A homo sapiens [cytosol] + 2 FAD [mitochondria]. R group artificial flux, no gene assigned.
- Stearoyl-CoA (n-C18:0CoA) => 1.125 R group 3 Coenzyme A homo sapiens in the cytosol. R group artificial flux, no gene assigned.
- Octadecenoyl-CoA (n-C18:1CoA) [cytosol] + FADH2 [mitochondria] => 1.125 R group 3 Coenzyme A homo sapiens [cytosol] + FAD [mitochondria]. R group artificial flux, no gene assigned.
- Tetradecanoyl-CoA (n-C14:0CoA) => 0.875 R group 1 Coenzyme A homo sapiens in the cytosol. R group artificial flux, no gene assigned.
- Hexadecenoyl-CoA (n-C16:1CoA) [cytosol] + FADH2 [mitochondria] => R group 1 Coenzyme A homo sapiens [cytosol] + FAD [mitochondria]. R group artificial flux (C16:1), no gene assigned.